Faecimonas_sp017886705_corn_gapFilled_adapted (ParkinsonLab/Chicken_microbiome), a genome-scale metabolic model of an organism or community that the file does not name: subsystems with one or two reactions (part 3 of 3)

1. 2,3,4,5-Tetrahydrodipicolinate:NAD+ oxidoreductase, EC 1.17.1.8, 1.3.1.26
   H+ + NADH + (2S,4S)-4-Hydroxy-2,3,4,5-tetrahydrodipicolinate => H2O + NAD + tetrahydrodipicolinate  (cytosol)
   Genes: k141_94_2934_3974
2. 2,3,4,5-Tetrahydrodipicolinate:NADP+ oxidoreductase, EC 1.17.1.8, 1.3.1.26
   H+ + NADPH + (2S,4S)-4-Hydroxy-2,3,4,5-tetrahydrodipicolinate => H2O + NADP + tetrahydrodipicolinate  (cytosol)
   Genes: k141_94_2934_3974
Subsystem: L-lysine biosynthesis VI

1. 5-carboxymethyl-2-hydroxymuconic-semialdehyde:NAD+ oxidoreductase, EC 1.2.1.60
   H2O + NAD + 5-Carboxymethyl-2-hydroxymuconic semialdehyde <=> 2 H+ + NADH + 5-Carboxymethyl-2-hydroxymuconate  (cytosol)
   Genes: k141_131_7988_9412
Subsystem: protocatechuate degradation I (meta-cleavage pathway)

1. L-erythro-4-Hydroxyglutamate:NAD+ oxidoreductase, EC 1.2.1.88, 1.5.1.12
   2 H+ + NADH + 4-Hydroxy-L-glutamate <=> H2O + NAD + L-4-Hydroxyglutamatesemialdehyde  (cytosol)
   Genes: k141_131_7988_9412
Subsystem: proline to cytochrome bo oxidase electron transfer

1. L-erythro-4-Hydroxyglutamate:NAD+ oxidoreductase, EC 1.2.1.88, 1.5.1.12
   2 H+ + NADH + 4-Hydroxy-L-glutamate <=> H2O + NAD + L-4-Hydroxyglutamatesemialdehyde  (cytosol)
   Genes: k141_131_7988_9412
Subsystem: (5R)-carbapenem carboxylate biosynthesis

1. 6-Oxohexanoate:NADP oxidoreductase, EC 1.2.1.63
   H2O + NADP + 6-Oxohexanoate <=> 2 H+ + NADPH + Adipate  (cytosol)
   Genes: k141_131_7988_9412
Subsystem: cyclohexanol degradation

1. 6-Oxohexanoate:NADP oxidoreductase, EC 1.2.1.63
   H2O + NADP + 6-Oxohexanoate <=> 2 H+ + NADPH + Adipate  (cytosol)
   Genes: k141_131_7988_9412
Subsystem: nylon-6 oligomer degradation

1. 4-(hydroxymethyl)benzenesulfonate:NAD+ oxidoreductase, EC 1.1.1.257
   NAD + 4-Sulfobenzyl alcohol <=> H+ + NADH + 4-Sulfobenzaldehyde  (cytosol)
   Genes: k141_131_7940_9352
2. 4-formylbenzenesulfonate:NAD+ oxidoreductase, EC 1.2.1.62
   H2O + NAD + 4-Sulfobenzaldehyde <=> 2 H+ + NADH + 4-Sulfobenzoate  (cytosol)
   Genes: k141_131_7940_9352
Subsystem: 4-toluenesulfonate degradation I

1. vanillin:NAD oxidoreductase, EC 1.2.1.67
   H2O + NAD + Vanillin => 2 H+ + NADH + Vanillate  (cytosol)
   Genes: k141_131_7988_9412
2. Vanillin: NAD oxidoreductase (34dhbald), EC 1.2.1.67
   H2O + NAD + Protocatechualdehyde <=> H+ + NADH + Protocatechuate  (cytosol)
   Genes: k141_131_7988_9412
Subsystem: 4-coumarate degradation (anaerobic)

1. vanillin:NAD oxidoreductase, EC 1.2.1.67
   H2O + NAD + Vanillin => 2 H+ + NADH + Vanillate  (cytosol)
   Genes: k141_131_7988_9412
2. Vanillin: NAD oxidoreductase (34dhbald), EC 1.2.1.67
   H2O + NAD + Protocatechualdehyde <=> H+ + NADH + Protocatechuate  (cytosol)
   Genes: k141_131_7988_9412
Subsystem: vanillin and vanillate degradation I

1. vanillin:NAD oxidoreductase, EC 1.2.1.67
   H2O + NAD + Vanillin => 2 H+ + NADH + Vanillate  (cytosol)
   Genes: k141_131_7988_9412
2. Vanillin: NAD oxidoreductase (34dhbald), EC 1.2.1.67
   H2O + NAD + Protocatechualdehyde <=> H+ + NADH + Protocatechuate  (cytosol)
   Genes: k141_131_7988_9412
Subsystem: vanillin and vanillate degradation II

1. vanillin:NAD oxidoreductase, EC 1.2.1.67
   H2O + NAD + Vanillin => 2 H+ + NADH + Vanillate  (cytosol)
   Genes: k141_131_7988_9412
2. Vanillin: NAD oxidoreductase (34dhbald), EC 1.2.1.67
   H2O + NAD + Protocatechualdehyde <=> H+ + NADH + Protocatechuate  (cytosol)
   Genes: k141_131_7988_9412
Subsystem: 4-coumarate degradation (aerobic)

1. vanillin:NAD oxidoreductase, EC 1.2.1.67
   H2O + NAD + Vanillin => 2 H+ + NADH + Vanillate  (cytosol)
   Genes: k141_131_7988_9412
2. Vanillin: NAD oxidoreductase (34dhbald), EC 1.2.1.67
   H2O + NAD + Protocatechualdehyde <=> H+ + NADH + Protocatechuate  (cytosol)
   Genes: k141_131_7988_9412
Subsystem: trans-caffeate degradation (aerobic)

1. sulfoacetaldehyde:NAD+ oxidoreductase, EC 1.2.1.73
   H2O + NAD + Sulfoacetaldehyde <=> 2 H+ + NADH + Sulfoacetate  (cytosol)
   Genes: k141_131_7988_9412
Subsystem: sulfoacetaldehyde degradation II

1. Malonyl-CoA:[acyl-carrier-protein] S-malonyltransferase, EC 2.3.1.85, 2.3.1.86
   ACP + Malonyl-CoA => CoA + Malonyl-acyl-carrierprotein-  (cytosol)
   Genes: k141_183_36281_34605 or k141_199_17654_19330
Subsystem: mycobactin biosynthesis

1. Malonyl-CoA:[acyl-carrier-protein] S-malonyltransferase, EC 2.3.1.85, 2.3.1.86
   ACP + Malonyl-CoA => CoA + Malonyl-acyl-carrierprotein-  (cytosol)
   Genes: k141_183_36281_34605 or k141_199_17654_19330
Subsystem: mupirocin biosynthesis

1. Malonyl-CoA:[acyl-carrier-protein] S-malonyltransferase, EC 2.3.1.85, 2.3.1.86
   ACP + Malonyl-CoA => CoA + Malonyl-acyl-carrierprotein-  (cytosol)
   Genes: k141_183_36281_34605 or k141_199_17654_19330
Subsystem: bryostatin biosynthesis

1. Malonyl-CoA:[acyl-carrier-protein] S-malonyltransferase, EC 2.3.1.85, 2.3.1.86
   ACP + Malonyl-CoA => CoA + Malonyl-acyl-carrierprotein-  (cytosol)
   Genes: k141_183_36281_34605 or k141_199_17654_19330
Subsystem: pederin biosynthesis

1. Malonyl-CoA:[acyl-carrier-protein] S-malonyltransferase, EC 2.3.1.85, 2.3.1.86
   ACP + Malonyl-CoA => CoA + Malonyl-acyl-carrierprotein-  (cytosol)
   Genes: k141_183_36281_34605 or k141_199_17654_19330
Subsystem: PWY-8438

1. pyruvate ferredoxin oxidoreductase, EC 1.2.7.1
   H+ + CO2 + Acetyl-CoA + 2 Reducedferredoxin <=> Pyruvate + CoA + 2 Oxidizedferredoxin  (cytosol)
   Genes: k141_168_8777_5373
Subsystem: pyruvate fermentation to butanoate

1. pyruvate ferredoxin oxidoreductase, EC 1.2.7.1
   H+ + CO2 + Acetyl-CoA + 2 Reducedferredoxin <=> Pyruvate + CoA + 2 Oxidizedferredoxin  (cytosol)
   Genes: k141_168_8777_5373
Subsystem: reductive TCA cycle I

1. pyruvate ferredoxin oxidoreductase, EC 1.2.7.1
   H+ + CO2 + Acetyl-CoA + 2 Reducedferredoxin <=> Pyruvate + CoA + 2 Oxidizedferredoxin  (cytosol)
   Genes: k141_168_8777_5373
Subsystem: incomplete reductive TCA cycle

1. pyruvate ferredoxin oxidoreductase, EC 1.2.7.1
   H+ + CO2 + Acetyl-CoA + 2 Reducedferredoxin <=> Pyruvate + CoA + 2 Oxidizedferredoxin  (cytosol)
   Genes: k141_168_8777_5373
Subsystem: reductive TCA cycle II

1. pyruvate ferredoxin oxidoreductase, EC 1.2.7.1
   H+ + CO2 + Acetyl-CoA + 2 Reducedferredoxin <=> Pyruvate + CoA + 2 Oxidizedferredoxin  (cytosol)
   Genes: k141_168_8777_5373
Subsystem: reductive monocarboxylic acid cycle

1. pyruvate ferredoxin oxidoreductase, EC 1.2.7.1
   H+ + CO2 + Acetyl-CoA + 2 Reducedferredoxin <=> Pyruvate + CoA + 2 Oxidizedferredoxin  (cytosol)
   Genes: k141_168_8777_5373
Subsystem: pyruvate fermentation to acetone

1. pyruvate ferredoxin oxidoreductase, EC 1.2.7.1
   H+ + CO2 + Acetyl-CoA + 2 Reducedferredoxin <=> Pyruvate + CoA + 2 Oxidizedferredoxin  (cytosol)
   Genes: k141_168_8777_5373
Subsystem: pyruvate fermentation to hexanol (engineered)

1. pyruvate ferredoxin oxidoreductase, EC 1.2.7.1
   H+ + CO2 + Acetyl-CoA + 2 Reducedferredoxin <=> Pyruvate + CoA + 2 Oxidizedferredoxin  (cytosol)
   Genes: k141_168_8777_5373
Subsystem: isopropanol biosynthesis (engineered)

1. pyruvate ferredoxin oxidoreductase, EC 1.2.7.1
   H+ + CO2 + Acetyl-CoA + 2 Reducedferredoxin <=> Pyruvate + CoA + 2 Oxidizedferredoxin  (cytosol)
   Genes: k141_168_8777_5373
Subsystem: PWY-8189

1. pyruvate ferredoxin oxidoreductase, EC 1.2.7.1
   H+ + CO2 + Acetyl-CoA + 2 Reducedferredoxin <=> Pyruvate + CoA + 2 Oxidizedferredoxin  (cytosol)
   Genes: k141_168_8777_5373
Subsystem: PWY-8275

1. pyruvate ferredoxin oxidoreductase, EC 1.2.7.1
   H+ + CO2 + Acetyl-CoA + 2 Reducedferredoxin <=> Pyruvate + CoA + 2 Oxidizedferredoxin  (cytosol)
   Genes: k141_168_8777_5373
Subsystem: PYR-ACCOA-FROX

1. L-Serine:tRNA(Ser) ligase (AMP-forming), EC 6.1.1.11
   ATP + L-Serine + tRNA(Ser) <=> PPi + 2 H+ + AMP + L-Seryl-tRNA(Ser)  (cytosol)
   Genes: k141_214_48981_50255
Subsystem: L-selenocysteine biosynthesis I (bacteria)

1. tRNA-guanine:queuine tRNA-ribosyltransferase, EC 2.4.2.29
   Base Q + tRNA guanine <=> H+ + Guanine + tRNA queuine  (cytosol)
   Genes: k141_148_28476_27373
Subsystem: queuosine biosynthesis

1. tRNA-guanine:queuine tRNA-ribosyltransferase, EC 2.4.2.29
   Base Q + tRNA guanine <=> H+ + Guanine + tRNA queuine  (cytosol)
   Genes: k141_148_28476_27373
Subsystem: queuosine biosynthesis III (queuosine salvage)

1. L-Glutamate:tRNA(Glu) ligase (AMP-forming), EC 6.1.1.17
   ATP + L-Glutamate + tRNA-Glu => PPi + H+ + AMP + L-Glutamyl-tRNA-Glu  (cytosol)
   Genes: k141_192_23228_21939
Subsystem: tetrapyrrole biosynthesis I (from glutamate)

1. L-Glutamate:tRNA(Glu) ligase (AMP-forming), EC 6.1.1.17
   ATP + L-Glutamate + tRNA-Glu => PPi + H+ + AMP + L-Glutamyl-tRNA-Glu  (cytosol)
   Genes: k141_192_23228_21939
Subsystem: glutaminyl-tRNAgln biosynthesis via transamidation

1. UDP-4-deoxy-4-formamido-L-arabinose:undecaprenyl-phosphate 4-deoxy-4-formamido-L-arabinosyltransferase, EC 2.4.2.53, 2.7.8.30
   H+ + Undecaprenylphosphate + UDP-L-Ara4FN <=> UDP + Undecaprenyl phosphate alpha-L-Ara4FN  (cytosol)
   Genes: k141_197_7662_6982
Subsystem: polymyxin resistance

1. UDP-N-acetyl-D-glucosamine:undecaprenyl-phosphate N-acetyl-D-glucosamine phosphotransferase, EC 2.7.8.33
   UDP-N-acetylglucosamine + Undecaprenylphosphate <=> UMP + Undecaprenyl diphospho N-acetyl-glucosamine  (cytosol)
   Genes: k141_198_50639_51493
Subsystem: enterobacterial common antigen biosynthesis

1. UDP-N-acetyl-D-glucosamine:undecaprenyl-phosphate N-acetyl-D-glucosamine phosphotransferase, EC 2.7.8.33
   UDP-N-acetylglucosamine + Undecaprenylphosphate <=> UMP + Undecaprenyl diphospho N-acetyl-glucosamine  (cytosol)
   Genes: k141_198_50639_51493
Subsystem: H. pylori 26695 O-antigen biosynthesis

1. UDP-N-acetyl-D-glucosamine:undecaprenyl-phosphate N-acetyl-D-glucosamine phosphotransferase, EC 2.7.8.33
   UDP-N-acetylglucosamine + Undecaprenylphosphate <=> UMP + Undecaprenyl diphospho N-acetyl-glucosamine  (cytosol)
   Genes: k141_198_50639_51493
Subsystem: Escherichia coli serotype O:86 O antigen biosynthesis

1. UDP-N-acetyl-D-glucosamine:undecaprenyl-phosphate N-acetyl-D-glucosamine phosphotransferase, EC 2.7.8.33
   UDP-N-acetylglucosamine + Undecaprenylphosphate <=> UMP + Undecaprenyl diphospho N-acetyl-glucosamine  (cytosol)
   Genes: k141_198_50639_51493
Subsystem: Escherichia coli serotype O:104 O antigen biosynthesis

1. UDP-N-acetyl-D-glucosamine:undecaprenyl-phosphate N-acetyl-D-glucosamine phosphotransferase, EC 2.7.8.33
   UDP-N-acetylglucosamine + Undecaprenylphosphate <=> UMP + Undecaprenyl diphospho N-acetyl-glucosamine  (cytosol)
   Genes: k141_198_50639_51493
Subsystem: Escherichia coli serotype O:9a O antigen biosynthesis

1. UDP-N-acetyl-D-glucosamine:undecaprenyl-phosphate N-acetyl-D-glucosamine phosphotransferase, EC 2.7.8.33
   UDP-N-acetylglucosamine + Undecaprenylphosphate <=> UMP + Undecaprenyl diphospho N-acetyl-glucosamine  (cytosol)
   Genes: k141_198_50639_51493
Subsystem: Salmonella enterica serotype O:54 O antigen biosynthesis

1. UDP-N-acetyl-D-glucosamine:undecaprenyl-phosphate N-acetyl-D-glucosamine phosphotransferase, EC 2.7.8.33
   UDP-N-acetylglucosamine + Undecaprenylphosphate <=> UMP + Undecaprenyl diphospho N-acetyl-glucosamine  (cytosol)
   Genes: k141_198_50639_51493
Subsystem: Escherichia coli serotype O:77/Salmonella enterica serotype O:6,14 O antigen biosynthesis

1. UDP-N-acetyl-D-glucosamine:undecaprenyl-phosphate N-acetyl-D-glucosamine phosphotransferase, EC 2.7.8.33
   UDP-N-acetylglucosamine + Undecaprenylphosphate <=> UMP + Undecaprenyl diphospho N-acetyl-glucosamine  (cytosol)
   Genes: k141_198_50639_51493
Subsystem: Salmonella enterica serotype O:18 O antigen biosynthesis

1. UDP-N-acetyl-D-glucosamine:undecaprenyl-phosphate N-acetyl-D-glucosamine phosphotransferase, EC 2.7.8.33
   UDP-N-acetylglucosamine + Undecaprenylphosphate <=> UMP + Undecaprenyl diphospho N-acetyl-glucosamine  (cytosol)
   Genes: k141_198_50639_51493
Subsystem: Escherichia coli serotype O:85/Salmonella enterica serotype O:17 O antigen biosynthesis

1. UDP-N-acetyl-D-glucosamine:undecaprenyl-phosphate N-acetyl-D-glucosamine phosphotransferase, EC 2.7.8.33
   UDP-N-acetylglucosamine + Undecaprenylphosphate <=> UMP + Undecaprenyl diphospho N-acetyl-glucosamine  (cytosol)
   Genes: k141_198_50639_51493
Subsystem: Salmonella enterica serotype O:6,7 O antigen biosynthesis

1. UDP-N-acetyl-D-glucosamine:undecaprenyl-phosphate N-acetyl-D-glucosamine phosphotransferase, EC 2.7.8.33
   UDP-N-acetylglucosamine + Undecaprenylphosphate <=> UMP + Undecaprenyl diphospho N-acetyl-glucosamine  (cytosol)
   Genes: k141_198_50639_51493
Subsystem: Escherichia coli serotype O:15 O antigen biosynthesis

1. UDP-N-acetyl-D-glucosamine:undecaprenyl-phosphate N-acetyl-D-glucosamine phosphotransferase, EC 2.7.8.33
   UDP-N-acetylglucosamine + Undecaprenylphosphate <=> UMP + Undecaprenyl diphospho N-acetyl-glucosamine  (cytosol)
   Genes: k141_198_50639_51493
Subsystem: Escherichia coli serotype O:7 O antigen biosynthesis

1. UDP-N-acetyl-D-glucosamine:undecaprenyl-phosphate N-acetyl-D-glucosamine phosphotransferase, EC 2.7.8.33
   UDP-N-acetylglucosamine + Undecaprenylphosphate <=> UMP + Undecaprenyl diphospho N-acetyl-glucosamine  (cytosol)
   Genes: k141_198_50639_51493
Subsystem: Escherichia coli serotype O:8 O antigen biosynthesis

1. UDP-N-acetyl-D-glucosamine:undecaprenyl-phosphate N-acetyl-D-glucosamine phosphotransferase, EC 2.7.8.33
   UDP-N-acetylglucosamine + Undecaprenylphosphate <=> UMP + Undecaprenyl diphospho N-acetyl-glucosamine  (cytosol)
   Genes: k141_198_50639_51493
Subsystem: Escherichia coli serotype O:55/Salmonella enterica serotype O:50 O antigen biosynthesis

1. UDP-N-acetyl-D-glucosamine:undecaprenyl-phosphate N-acetyl-D-glucosamine phosphotransferase, EC 2.7.8.33
   UDP-N-acetylglucosamine + Undecaprenylphosphate <=> UMP + Undecaprenyl diphospho N-acetyl-glucosamine  (cytosol)
   Genes: k141_198_50639_51493
Subsystem: Escherichia coli serotype O:56 O antigen biosynthesis

1. UDP-N-acetyl-D-glucosamine:undecaprenyl-phosphate N-acetyl-D-glucosamine phosphotransferase, EC 2.7.8.33
   UDP-N-acetylglucosamine + Undecaprenylphosphate <=> UMP + Undecaprenyl diphospho N-acetyl-glucosamine  (cytosol)
   Genes: k141_198_50639_51493
Subsystem: Escherichia coli serotype O:107 O antigen biosynthesis

1. UDP-N-acetyl-D-glucosamine:undecaprenyl-phosphate N-acetyl-D-glucosamine phosphotransferase, EC 2.7.8.33
   UDP-N-acetylglucosamine + Undecaprenylphosphate <=> UMP + Undecaprenyl diphospho N-acetyl-glucosamine  (cytosol)
   Genes: k141_198_50639_51493
Subsystem: Escherichia coli serotype O:117 O antigen biosynthesis

1. UDP-N-acetyl-D-glucosamine:undecaprenyl-phosphate N-acetyl-D-glucosamine phosphotransferase, EC 2.7.8.33
   UDP-N-acetylglucosamine + Undecaprenylphosphate <=> UMP + Undecaprenyl diphospho N-acetyl-glucosamine  (cytosol)
   Genes: k141_198_50639_51493
Subsystem: Escherichia coli serotype O:111/Salmonella enterica serotype O:35 O antigen biosynthesis

1. UDP-N-acetyl-D-glucosamine:undecaprenyl-phosphate N-acetyl-D-glucosamine phosphotransferase, EC 2.7.8.33
   UDP-N-acetylglucosamine + Undecaprenylphosphate <=> UMP + Undecaprenyl diphospho N-acetyl-glucosamine  (cytosol)
   Genes: k141_198_50639_51493
Subsystem: Escherichia coli serotype O:128 O antigen biosynthesis

1. UDP-N-acetyl-D-glucosamine:undecaprenyl-phosphate N-acetyl-D-glucosamine phosphotransferase, EC 2.7.8.33
   UDP-N-acetylglucosamine + Undecaprenylphosphate <=> UMP + Undecaprenyl diphospho N-acetyl-glucosamine  (cytosol)
   Genes: k141_198_50639_51493
Subsystem: Escherichia coli serotype O:157/Salmonella enterica serotype O:30 O antigen biosynthesis

1. UDP-N-acetyl-D-glucosamine:undecaprenyl-phosphate N-acetyl-D-glucosamine phosphotransferase, EC 2.7.8.33
   UDP-N-acetylglucosamine + Undecaprenylphosphate <=> UMP + Undecaprenyl diphospho N-acetyl-glucosamine  (cytosol)
   Genes: k141_198_50639_51493
Subsystem: Escherichia coli serotype O:152 O antigen biosynthesis

1. UDP-N-acetyl-D-glucosamine:undecaprenyl-phosphate N-acetyl-D-glucosamine phosphotransferase, EC 2.7.8.33
   UDP-N-acetylglucosamine + Undecaprenylphosphate <=> UMP + Undecaprenyl diphospho N-acetyl-glucosamine  (cytosol)
   Genes: k141_198_50639_51493
Subsystem: Salmonella enterica serotype O:13 O antigen biosynthesis

1. UDP-N-acetyl-D-glucosamine:undecaprenyl-phosphate N-acetyl-D-glucosamine phosphotransferase, EC 2.7.8.33
   UDP-N-acetylglucosamine + Undecaprenylphosphate <=> UMP + Undecaprenyl diphospho N-acetyl-glucosamine  (cytosol)
   Genes: k141_198_50639_51493
Subsystem: Escherichia coli serotype O:127 O antigen biosynthesis

1. UDP-N-acetyl-D-glucosamine:undecaprenyl-phosphate N-acetyl-D-glucosamine phosphotransferase, EC 2.7.8.33
   UDP-N-acetylglucosamine + Undecaprenylphosphate <=> UMP + Undecaprenyl diphospho N-acetyl-glucosamine  (cytosol)
   Genes: k141_198_50639_51493
Subsystem: Shigella boydii serotype 6 O antigen biosynthesis

1. UDP-N-acetyl-D-glucosamine:undecaprenyl-phosphate N-acetyl-D-glucosamine phosphotransferase, EC 2.7.8.33
   UDP-N-acetylglucosamine + Undecaprenylphosphate <=> UMP + Undecaprenyl diphospho N-acetyl-glucosamine  (cytosol)
   Genes: k141_198_50639_51493
Subsystem: Escherichia coli serotype O:169 O antigen biosynthesis

1. UDP-N-acetyl-D-glucosamine:undecaprenyl-phosphate N-acetyl-D-glucosamine phosphotransferase, EC 2.7.8.33
   UDP-N-acetylglucosamine + Undecaprenylphosphate <=> UMP + Undecaprenyl diphospho N-acetyl-glucosamine  (cytosol)
   Genes: k141_198_50639_51493
Subsystem: Escherichia coli serotype O:183/Shigella boydii serotype O:10 O antigen biosynthesis

1. UDP-N-acetyl-D-glucosamine:undecaprenyl-phosphate N-acetyl-D-glucosamine phosphotransferase, EC 2.7.8.33
   UDP-N-acetylglucosamine + Undecaprenylphosphate <=> UMP + Undecaprenyl diphospho N-acetyl-glucosamine  (cytosol)
   Genes: k141_198_50639_51493
Subsystem: Escherichia coli serotype O:21/Salmonella enterica serotype O:38 O antigen biosynthesis

1. UDP-N-acetyl-D-glucosamine:undecaprenyl-phosphate N-acetyl-D-glucosamine phosphotransferase, EC 2.7.8.33
   UDP-N-acetylglucosamine + Undecaprenylphosphate <=> UMP + Undecaprenyl diphospho N-acetyl-glucosamine  (cytosol)
   Genes: k141_198_50639_51493
Subsystem: Salmonella enterica serotype O:39 O antigen biosynthesis

1. UDP-N-acetyl-D-glucosamine:undecaprenyl-phosphate N-acetyl-D-glucosamine phosphotransferase, EC 2.7.8.33
   UDP-N-acetylglucosamine + Undecaprenylphosphate <=> UMP + Undecaprenyl diphospho N-acetyl-glucosamine  (cytosol)
   Genes: k141_198_50639_51493
Subsystem: Escherichia coli serotype O:1B/Salmonella enterica serotype O:42 O antigen biosynthesis

1. UDP-N-acetyl-D-glucosamine:undecaprenyl-phosphate N-acetyl-D-glucosamine phosphotransferase, EC 2.7.8.33
   UDP-N-acetylglucosamine + Undecaprenylphosphate <=> UMP + Undecaprenyl diphospho N-acetyl-glucosamine  (cytosol)
   Genes: k141_198_50639_51493
Subsystem: Escherichia coli serotype O:71/Salmonella enterica serotype O:28ac O antigen biosynthesis

1. UDP-N-acetyl-D-glucosamine:undecaprenyl-phosphate N-acetyl-D-glucosamine phosphotransferase, EC 2.7.8.33
   UDP-N-acetylglucosamine + Undecaprenylphosphate <=> UMP + Undecaprenyl diphospho N-acetyl-glucosamine  (cytosol)
   Genes: k141_198_50639_51493
Subsystem: Escherichia coli serotype O:51/Salmonella enterica serotype O:57 O antigen biosynthesis

1. UDP-N-acetyl-D-glucosamine:undecaprenyl-phosphate N-acetyl-D-glucosamine phosphotransferase, EC 2.7.8.33
   UDP-N-acetylglucosamine + Undecaprenylphosphate <=> UMP + Undecaprenyl diphospho N-acetyl-glucosamine  (cytosol)
   Genes: k141_198_50639_51493
Subsystem: Escherichia coli serotype O:177 O antigen biosynthesis

1. UDP-N-acetyl-D-glucosamine:undecaprenyl-phosphate N-acetyl-D-glucosamine phosphotransferase, EC 2.7.8.33
   UDP-N-acetylglucosamine + Undecaprenylphosphate <=> UMP + Undecaprenyl diphospho N-acetyl-glucosamine  (cytosol)
   Genes: k141_198_50639_51493
Subsystem: Escherichia coli serotype O:9 O antigen biosynthesis

1. UDP-N-acetyl-D-glucosamine:undecaprenyl-phosphate N-acetyl-D-glucosamine phosphotransferase, EC 2.7.8.33
   UDP-N-acetylglucosamine + Undecaprenylphosphate <=> UMP + Undecaprenyl diphospho N-acetyl-glucosamine  (cytosol)
   Genes: k141_198_50639_51493
Subsystem: Escherichia coli serotype O:2 O antigen biosynthesis

1. UDP-N-acetyl-D-glucosamine:undecaprenyl-phosphate N-acetyl-D-glucosamine phosphotransferase, EC 2.7.8.33
   UDP-N-acetylglucosamine + Undecaprenylphosphate <=> UMP + Undecaprenyl diphospho N-acetyl-glucosamine  (cytosol)
   Genes: k141_198_50639_51493
Subsystem: Escherichia coli serotype O:50 O antigen biosynthesis

1. UDP-N-acetyl-D-glucosamine:undecaprenyl-phosphate N-acetyl-D-glucosamine phosphotransferase, EC 2.7.8.33
   UDP-N-acetylglucosamine + Undecaprenylphosphate <=> UMP + Undecaprenyl diphospho N-acetyl-glucosamine  (cytosol)
   Genes: k141_198_50639_51493
Subsystem: Escherichia coli serotype O:149/Shigella boydii serotype O1 O antigen biosynthesis

1. UDP-N-acetyl-D-glucosamine:undecaprenyl-phosphate N-acetyl-D-glucosamine phosphotransferase, EC 2.7.8.33
   UDP-N-acetylglucosamine + Undecaprenylphosphate <=> UMP + Undecaprenyl diphospho N-acetyl-glucosamine  (cytosol)
   Genes: k141_198_50639_51493
Subsystem: Escherichia coli serotype O:52 O antigen biosynthesis

1. UDP-N-acetyl-D-glucosamine:undecaprenyl-phosphate N-acetyl-D-glucosamine phosphotransferase, EC 2.7.8.33
   UDP-N-acetylglucosamine + Undecaprenylphosphate <=> UMP + Undecaprenyl diphospho N-acetyl-glucosamine  (cytosol)
   Genes: k141_198_50639_51493
Subsystem: Escherichia coli serotype O:49 O antigen biosynthesis

1. glycyl-tRNA:undecaprenyl-diphospho-N-acetylmuramoyl-(N-acetylglucosamine)-L-alanyl-D-isoglutaminyl-L-lysyl-(glycyl)3-D-alanyl-D-alanine glycyltransferase, EC 2.3.2.18
   2 Glycyl-tRNA(Gly) + Und-PP-MurNAc-(GlcNAc)-L-Ala-D-isoglutaminyl-L-Lys-(Gly)3-D-Ala-D-Ala <=> 3 H+ + 2 tRNA(Gly) + Undecaprenyl-diphospho-N-acetylmuramoyl-(N-acetylglucosamine)-L- alanyl-D-isoglutaminyl-L-lysyl-(glycyl)5-D-alanyl-D-alanine  (cytosol)
   Genes: k141_214_90006_91226
Subsystem: peptidoglycan cross-bridge biosynthesis I (S. aureus)

1. (R)-Acetoin:NAD+ oxidoreductase, EC 1.1.1.303
   NAD + (-)-acetoin <=> H+ + NADH + DTYL  (cytosol)
   Genes: k141_143_20298_21074
Subsystem: pyruvate fermentation to (R)-acetoin I

1. RXN-9787, EC 2.8.1.7
   L-Cysteine + a [ThiI sulfur-carrier protein]-L-cysteine => L-Alanine + a ThiI persulfide  (cytosol)
   Genes: k141_202_15583_16668 or k141_214_36226_37398
2. RXN-9788, EC 2.8.1.7
   2 Reducedferredoxin + a ThiI persulfide + Adenylated-ThiS-Proteins => AMP + 2 Oxidizedferredoxin + a [ThiI sulfur-carrier protein]-L-cysteine + C-terminal Gly-NH-CH(2)-C(O)SH residue  (cytosol)
   Genes: k141_202_15583_16668 or k141_214_36226_37398
Subsystem: L-alanine biosynthesis III

1. RXN-9787, EC 2.8.1.7
   L-Cysteine + a [ThiI sulfur-carrier protein]-L-cysteine => L-Alanine + a ThiI persulfide  (cytosol)
   Genes: k141_202_15583_16668 or k141_214_36226_37398
2. RXN-9788, EC 2.8.1.7
   2 Reducedferredoxin + a ThiI persulfide + Adenylated-ThiS-Proteins => AMP + 2 Oxidizedferredoxin + a [ThiI sulfur-carrier protein]-L-cysteine + C-terminal Gly-NH-CH(2)-C(O)SH residue  (cytosol)
   Genes: k141_202_15583_16668 or k141_214_36226_37398
Subsystem: molybdopterin biosynthesis

1. RXN-9787, EC 2.8.1.7
   L-Cysteine + a [ThiI sulfur-carrier protein]-L-cysteine => L-Alanine + a ThiI persulfide  (cytosol)
   Genes: k141_202_15583_16668 or k141_214_36226_37398
2. RXN-9788, EC 2.8.1.7
   2 Reducedferredoxin + a ThiI persulfide + Adenylated-ThiS-Proteins => AMP + 2 Oxidizedferredoxin + a [ThiI sulfur-carrier protein]-L-cysteine + C-terminal Gly-NH-CH(2)-C(O)SH residue  (cytosol)
   Genes: k141_202_15583_16668 or k141_214_36226_37398
Subsystem: thiazole component of thiamine diphosphate biosynthesis II

1. RXN-9787, EC 2.8.1.7
   L-Cysteine + a [ThiI sulfur-carrier protein]-L-cysteine => L-Alanine + a ThiI persulfide  (cytosol)
   Genes: k141_202_15583_16668 or k141_214_36226_37398
2. RXN-9788, EC 2.8.1.7
   2 Reducedferredoxin + a ThiI persulfide + Adenylated-ThiS-Proteins => AMP + 2 Oxidizedferredoxin + a [ThiI sulfur-carrier protein]-L-cysteine + C-terminal Gly-NH-CH(2)-C(O)SH residue  (cytosol)
   Genes: k141_202_15583_16668 or k141_214_36226_37398
Subsystem: thiazole component of thiamine diphosphate biosynthesis I

1. RXN-9787, EC 2.8.1.7
   L-Cysteine + a [ThiI sulfur-carrier protein]-L-cysteine => L-Alanine + a ThiI persulfide  (cytosol)
   Genes: k141_202_15583_16668 or k141_214_36226_37398
2. RXN-9788, EC 2.8.1.7
   2 Reducedferredoxin + a ThiI persulfide + Adenylated-ThiS-Proteins => AMP + 2 Oxidizedferredoxin + a [ThiI sulfur-carrier protein]-L-cysteine + C-terminal Gly-NH-CH(2)-C(O)SH residue  (cytosol)
   Genes: k141_202_15583_16668 or k141_214_36226_37398
Subsystem: [2Fe-2S] iron-sulfur cluster biosynthesis

1. RXN-9787, EC 2.8.1.7
   L-Cysteine + a [ThiI sulfur-carrier protein]-L-cysteine => L-Alanine + a ThiI persulfide  (cytosol)
   Genes: k141_202_15583_16668 or k141_214_36226_37398
2. RXN-9788, EC 2.8.1.7
   2 Reducedferredoxin + a ThiI persulfide + Adenylated-ThiS-Proteins => AMP + 2 Oxidizedferredoxin + a [ThiI sulfur-carrier protein]-L-cysteine + C-terminal Gly-NH-CH(2)-C(O)SH residue  (cytosol)
   Genes: k141_202_15583_16668 or k141_214_36226_37398
Subsystem: tRNA-uridine 2-thiolation and selenation (bacteria)

1. RXN-9787, EC 2.8.1.7
   L-Cysteine + a [ThiI sulfur-carrier protein]-L-cysteine => L-Alanine + a ThiI persulfide  (cytosol)
   Genes: k141_202_15583_16668 or k141_214_36226_37398
2. RXN-9788, EC 2.8.1.7
   2 Reducedferredoxin + a ThiI persulfide + Adenylated-ThiS-Proteins => AMP + 2 Oxidizedferredoxin + a [ThiI sulfur-carrier protein]-L-cysteine + C-terminal Gly-NH-CH(2)-C(O)SH residue  (cytosol)
   Genes: k141_202_15583_16668 or k141_214_36226_37398
Subsystem: bis(guanylyl molybdopterin) cofactor sulfurylation

1. RXN-9787, EC 2.8.1.7
   L-Cysteine + a [ThiI sulfur-carrier protein]-L-cysteine => L-Alanine + a ThiI persulfide  (cytosol)
   Genes: k141_202_15583_16668 or k141_214_36226_37398
2. RXN-9788, EC 2.8.1.7
   2 Reducedferredoxin + a ThiI persulfide + Adenylated-ThiS-Proteins => AMP + 2 Oxidizedferredoxin + a [ThiI sulfur-carrier protein]-L-cysteine + C-terminal Gly-NH-CH(2)-C(O)SH residue  (cytosol)
   Genes: k141_202_15583_16668 or k141_214_36226_37398
Subsystem: cytidylyl molybdenum cofactor sulfurylation

1. RXN-9787, EC 2.8.1.7
   L-Cysteine + a [ThiI sulfur-carrier protein]-L-cysteine => L-Alanine + a ThiI persulfide  (cytosol)
   Genes: k141_202_15583_16668 or k141_214_36226_37398
2. RXN-9788, EC 2.8.1.7
   2 Reducedferredoxin + a ThiI persulfide + Adenylated-ThiS-Proteins => AMP + 2 Oxidizedferredoxin + a [ThiI sulfur-carrier protein]-L-cysteine + C-terminal Gly-NH-CH(2)-C(O)SH residue  (cytosol)
   Genes: k141_202_15583_16668 or k141_214_36226_37398
Subsystem: THIAZOLE-SYN-GS1